Metabolic pathways - Kwoniella shandongensis (part 3 of 6)
KEGG pathway ksn01100
Organism: Kwoniella shandongensis (Eukaryotes > Fungi > Basidiomycetes > Tremellomycetes)
Projected from a reference pathway through KEGG orthologs, so not all of it need apply to this organism.
Only part of this genome's gene assignments is listed here.

## NAD biosynthesis, tryptophan => quinolinate => NAD (module M00912, partly present)
(9) Deamino-NAD+ <=> NAD+. ATP + Deamino-NAD+ + L-Glutamine + H2O <=> AMP + Diphosphate + NAD+ + L-Glutamate (R00257, EC 6.3.5.1). Catalysed by NAD+ synthase (glutamine-hydrolysing): CI109_106820 (43586224).

## Riboflavin biosynthesis, plants and bacteria, GTP => riboflavin/FMN/FAD (module M00125, partly present)
(1) GTP <=> 2,5-Diamino-6-(5-phospho-D-ribosylamino)pyrimidin-4(3H)-one. GTP + 4 H2O <=> Formate + 2,5-Diamino-6-(5-phospho-D-ribosylamino)pyrimidin-4(3H)-one + 2 Orthophosphate (R00425, EC 3.5.4.25). Catalysed by GTP cyclohydrolase II: CI109_101067 (43586836).
(2) 2,5-Diamino-6-(5-phospho-D-ribosylamino)pyrimidin-4(3H)-one <=> 5-Amino-6-(5'-phosphoribosylamino)uracil. Reaction R03459.
(3) 5-Amino-6-(5'-phosphoribosylamino)uracil <=> 5-Amino-6-(5'-phospho-D-ribitylamino)uracil. Reaction R03458.
(4) 5-Amino-6-(5'-phospho-D-ribitylamino)uracil <=> 5-Amino-6-(1-D-ribitylamino)uracil. Reaction R07280.
(5) New starting compound: D-Ribulose 5-phosphate <=> L-3,4-Dihydroxybutan-2-one 4-phosphate. D-Ribulose 5-phosphate <=> L-3,4-Dihydroxybutan-2-one 4-phosphate + Formate (R07281, EC 4.1.99.12). Catalysed by 3,4-dihydroxy 2-butanone 4-phosphate synthase: CI109_104545 (43590857).
(6) 5-Amino-6-(1-D-ribitylamino)uracil + L-3,4-Dihydroxybutan-2-one 4-phosphate <=> 6,7-Dimethyl-8-(D-ribityl)lumazine. 5-Amino-6-(1-D-ribitylamino)uracil + L-3,4-Dihydroxybutan-2-one 4-phosphate <=> 6,7-Dimethyl-8-(D-ribityl)lumazine + 2 H2O + Orthophosphate (R04457, EC 2.5.1.78). Catalysed by 6,7-dimethyl-8-ribityllumazine synthase: CI109_105612 (43587628).
(7) 6,7-Dimethyl-8-(D-ribityl)lumazine <=> Riboflavin. 2 6,7-Dimethyl-8-(D-ribityl)lumazine <=> Riboflavin + 5-Amino-6-(1-D-ribitylamino)uracil (R00066, EC 2.5.1.9). Catalysed by riboflavin synthase: CI109_102597 (43590474).
(8) Riboflavin <=> FMN. ATP + Riboflavin <=> ADP + FMN (R00549, EC 2.7.1.26). Catalysed by riboflavin kinase: CI109_102627 (43590504).
(9) FMN <=> FAD. Reaction R00161.

## Ascorbate biosynthesis, animals, glucose-1P => ascorbate (module M00129, partly present)
(1) D-Glucose 1-phosphate <=> UDP-glucose. Reaction R00289 (CI109_102359), as in step 3 of module M00549.
(2) UDP-glucose <=> UDP-glucuronate. UDP-glucose + H2O + 2 NAD+ <=> UDP-glucuronate + 2 NADH + 2 H+ (R00286, EC 1.1.1.22). Catalysed by UDPglucose 6-dehydrogenase: CI109_104923 (43591582).
(3) UDP-glucuronate <=> beta-D-Glucuronoside. Reaction R01383.
(4) beta-D-Glucuronoside <=> D-Glucuronate. Reaction R01478.
(5) D-Glucuronate <=> L-Gulonate. L-Gulonate + NADP+ <=> D-Glucuronate + NADPH + H+ (R01481, EC 1.1.1.2). Catalysed by alcohol dehydrogenase (NADP+): CI109_103096 (43585588), CI109_102552 (43591124), CI109_105930 (43591931).
(6) L-Gulonate <=> L-Gulono-1,4-lactone. L-Gulono-1,4-lactone + H2O <=> L-Gulonate (R02933, EC 3.1.1.17). Catalysed by gluconolactonase: CI109_106106 (43591648).
(7) L-Gulono-1,4-lactone => Ascorbate. L-Gulono-1,4-lactone + Oxygen <=> L-xylo-Hexulonolactone + Hydrogen peroxide (R03184, EC 1.1.3.8). Catalysed by L-gulonolactone oxidase: CI109_103131 (43585624). Then: Ascorbate <=> L-xylo-Hexulonolactone (R00647). Non-enzymatic. Alternatively: L-Gulono-1,4-lactone + Oxygen <=> Ascorbate + Hydrogen peroxide (R10053, EC 1.1.3.8). Catalysed by L-gulonolactone oxidase: CI109_103131.

## Malonate semialdehyde pathway, propanoyl-CoA => acetyl-CoA (module M00013, partly present)
(1) Propanoyl-CoA <=> Propenoyl-CoA. Propanoyl-CoA + Oxygen <=> Propenoyl-CoA + Hydrogen peroxide (R12356, EC 1.3.3.6). Catalysed by acyl-CoA oxidase: CI109_103847.
(2) Propenoyl-CoA <=> 3-Hydroxypropionyl-CoA. 3-Hydroxypropionyl-CoA <=> Propenoyl-CoA + H2O (R03045, EC 4.2.1.17, 4.2.1.-). Catalysed by enoyl-CoA hydratase: CI109_101419; multifunctional beta-oxidation protein: CI109_100707 (43588671).
(3) 3-Hydroxypropionyl-CoA <=> 3-Hydroxypropanoate. 3-Hydroxypropanoate + CoA <=> 3-Hydroxypropionyl-CoA + H2O (R03158, EC 3.1.2.4). Catalysed by 3-hydroxyisobutyryl-CoA hydrolase: CI109_101701 (43586477).
(4) 3-Hydroxypropanoate <=> 3-Oxopropanoate. Reaction R01608.
(5) 3-Oxopropanoate <=> Acetyl-CoA. 3-Oxopropanoate + CoA + NAD+ <=> Acetyl-CoA + CO2 + NADH + H+ (R00705, EC 1.2.1.18, 1.2.1.27). Catalysed by malonate-semialdehyde dehydrogenase (acetylating) / methylmalonate-semialdehyde dehydrogenase: CI109_104169 (43588218). Alternatively: 3-Oxopropanoate + CoA + NADP+ <=> Acetyl-CoA + CO2 + NADPH + H+ (R00706, EC 1.2.1.18). Catalysed by malonate-semialdehyde dehydrogenase (acetylating) / methylmalonate-semialdehyde dehydrogenase: CI109_104169.

## C5 isoprenoid biosynthesis, mevalonate pathway (module M00095, partly present)
(1) Acetyl-CoA <=> Acetoacetyl-CoA. Reaction R00238 (CI109_102571, CI109_107156, CI109_107205), as in step 28 of module M00087.
(2) Acetoacetyl-CoA + Acetyl-CoA <=> (S)-3-Hydroxy-3-methylglutaryl-CoA. (S)-3-Hydroxy-3-methylglutaryl-CoA + CoA <=> Acetyl-CoA + H2O + Acetoacetyl-CoA (R01978, EC 2.3.3.10). Catalysed by hydroxymethylglutaryl-CoA synthase: CI109_100702 (43588675).
(3) (S)-3-Hydroxy-3-methylglutaryl-CoA <=> (R)-Mevalonate. (R)-Mevalonate + CoA + 2 NADP+ <=> (S)-3-Hydroxy-3-methylglutaryl-CoA + 2 NADPH + 2 H+ (R02082, EC 1.1.1.34). Catalysed by hydroxymethylglutaryl-CoA reductase (NADPH): CI109_106359 (43591227).
(4) (R)-Mevalonate <=> (R)-5-Phosphomevalonate. Reaction R02245.
(5) (R)-5-Phosphomevalonate <=> (R)-5-Diphosphomevalonate. Reaction R03245.
(6) (R)-5-Diphosphomevalonate <=> Isopentenyl diphosphate. ATP + (R)-5-Diphosphomevalonate <=> ADP + Orthophosphate + Isopentenyl diphosphate + CO2 (R01121, EC 4.1.1.33). Catalysed by diphosphomevalonate decarboxylase: CI109_102812 (43585304).
(7) Isopentenyl diphosphate <=> Dimethylallyl diphosphate (R01123, EC 5.3.3.2). Catalysed by isopentenyl-diphosphate Delta-isomerase: CI109_101820 (43586359).

## Pyrimidine ribonucleotide biosynthesis, UMP => UDP/UTP,CDP/CTP (module M00052, partly present)
(1) UMP <=> UDP. Reaction R00158.
(2) UDP <=> UTP. ATP + UDP <=> ADP + UTP (R00156, EC 2.7.4.6). Catalysed by nucleoside-diphosphate kinase: CI109_104691, CI109_105936.
(3) UTP <=> CTP. ATP + UTP + Ammonia <=> ADP + Orthophosphate + CTP (R00571, EC 6.3.4.2). Catalysed by CTP synthase: CI109_102675 (43590550). Alternatively: ATP + UTP + L-Glutamine + H2O <=> ADP + Orthophosphate + CTP + L-Glutamate (R00573, EC 6.3.4.2). Catalysed by CTP synthase: CI109_102675.
(4) CTP <=> CDP. ATP + CDP <=> ADP + CTP (R00570, EC 2.7.4.6). Catalysed by nucleoside-diphosphate kinase: CI109_104691, CI109_105936.

## N-glycan precursor trimming (module M00073, partly present)
(1) (Glc)3 (GlcNAc)2 (Man)9 (Asn)1 <=> (Glc)2 (GlcNAc)2 (Man)9 (Asn)1. Reaction R05979.
(2) (Glc)2 (GlcNAc)2 (Man)9 (Asn)1 <=> (Glc)1 (GlcNAc)2 (Man)9 (Asn)1. H2O + G00171 <=> D-Glucose + G00010 (R05980, EC 3.2.1.207). Catalysed by mannosyl-oligosaccharide alpha-1,3-glucosidase: CI109_100601 (43588775).
(3) (Glc)1 (GlcNAc)2 (Man)9 (Asn)1 <=> (GlcNAc)2 (Man)9 (Asn)1. H2O + G00010 <=> D-Glucose + G00011 (R05981, EC 3.2.1.207). Catalysed by mannosyl-oligosaccharide alpha-1,3-glucosidase: CI109_100601.
(4) (GlcNAc)2 (Man)9 (Asn)1 <=> (GlcNAc)2 (Man)8 (Asn)1. H2O + G00011 <=> D-Mannose + G10694 (R06722, EC 3.2.1.209). Catalysed by endoplasmic reticulum Man9GlcNAc2 1,2-alpha-mannosidase: CI109_103403 (43589781).
(5) (GlcNAc)2 (Man)8 (Asn)1 <=> (GlcNAc)2 (Man)5 (Asn)1. G10694 + 3 H2O <=> G00012 + 3 D-Mannose (R12479, EC 3.2.1.113). Catalysed by mannosyl-oligosaccharide alpha-1,2-mannosidase: CI109_100684 (43588693).

## beta-Oxidation, peroxisome, VLCFA (module M00861, partly present)
(1) (6Z,9Z,12Z,15Z,18Z,21Z)-Tetracosahexaenoyl-CoA => (2E,6Z,9Z,12Z,15Z,18Z,21Z)-Tetracosaheptaenoyl-CoA. (6Z,9Z,12Z,15Z,18Z,21Z)-Tetracosahexaenoyl-CoA + Oxygen <=> (2E,6Z,9Z,12Z,15Z,18Z,21Z)-Tetracosaheptaenoyl-CoA + Hydrogen peroxide (R07934, EC 1.3.3.6). Catalysed by acyl-CoA oxidase: CI109_103847.
(2) (2E,6Z,9Z,12Z,15Z,18Z,21Z)-Tetracosaheptaenoyl-CoA => (3R,6Z,9Z,12Z,15Z,18Z,21Z)-3-Hydroxytetracosahexaenoyl-CoA. Reaction R07935.
(3) (3R,6Z,9Z,12Z,15Z,18Z,21Z)-3-Hydroxytetracosahexaenoyl-CoA => (6Z,9Z,12Z,15Z,18Z,21Z)-3-Oxotetracosahexaenoyl-CoA. Reaction R07936.
(4) (6Z,9Z,12Z,15Z,18Z,21Z)-3-Oxotetracosahexaenoyl-CoA => (4Z,7Z,10Z,13Z,16Z,19Z)-Docosahexaenoyl-CoA. (4Z,7Z,10Z,13Z,16Z,19Z)-Docosahexaenoyl-CoA + Acetyl-CoA <=> CoA + (6Z,9Z,12Z,15Z,18Z,21Z)-3-Oxotetracosahexaenoyl-CoA (R07937, EC 2.3.1.16). Catalysed by acetyl-CoA acyltransferase 1: CI109_107205.
(5) New starting compound: (6Z,9Z,12Z,15Z,18Z)-Tetracosapentaenoyl-CoA => (2E,6Z,9Z,12Z,15Z,18Z)-Tetracosahexaenoyl-CoA. (6Z,9Z,12Z,15Z,18Z)-Tetracosapentaenoyl-CoA + Oxygen <=> (2E,6Z,9Z,12Z,15Z,18Z)-Tetracosahexaenoyl-CoA + Hydrogen peroxide (R07950, EC 1.3.3.6). Catalysed by acyl-CoA oxidase: CI109_103847.
(6) (2E,6Z,9Z,12Z,15Z,18Z)-Tetracosahexaenoyl-CoA => (3R,6Z,9Z,12Z,15Z,18Z)-3-Hydroxytetracosapentaenoyl-CoA. Reaction R07951.
(7) (3R,6Z,9Z,12Z,15Z,18Z)-3-Hydroxytetracosapentaenoyl-CoA => (6Z,9Z,12Z,15Z,18Z)-3-Oxotetracosapentaenoyl-CoA. Reaction R07952.
(8) (6Z,9Z,12Z,15Z,18Z)-3-Oxotetracosapentaenoyl-CoA => (4Z,7Z,10Z,13Z,16Z)-Docosapentaenoyl-CoA. (4Z,7Z,10Z,13Z,16Z)-Docosapentaenoyl-CoA + Acetyl-CoA <=> CoA + (6Z,9Z,12Z,15Z,18Z)-3-Oxotetracosapentaenoyl-CoA (R07953, EC 2.3.1.16). Catalysed by acetyl-CoA acyltransferase 1: CI109_107205.

## Pyrimidine deoxyribonucleotide biosynthesis, UDP => dTTP (module M00938, partly present)
(1) UDP <=> dUDP. Reaction R02018 (CI109_103558, CI109_106803, CI109_104474), as in step 7 of module M00053.
(2) dUDP <=> dUTP. Reaction R02331 (CI109_104691, CI109_105936), as in step 8 of module M00053.
(3) dUTP <=> dUMP. Reaction R02100.
(4) dUMP <=> dTMP. Reaction R02101 or R06613.
(5) dTMP <=> dTDP. ATP + dTMP <=> ADP + dTDP (R02094, EC 2.7.4.9). Catalysed by dTMP kinase: CI109_102403 (43588576).
(6) dTDP <=> dTTP. ATP + dTDP <=> ADP + dTTP (R02093, EC 2.7.4.6). Catalysed by nucleoside-diphosphate kinase: CI109_104691, CI109_105936.

## Tyrosine biosynthesis, chorismate => HPP => tyrosine (module M00025, partly present)
(1) Chorismate <=> Prephenate (R01715, EC 5.4.99.5). Catalysed by chorismate mutase: CI109_105274 (43587417).
(2) Prephenate <=> 3-(4-Hydroxyphenyl)pyruvate. Prephenate + NADP+ <=> 3-(4-Hydroxyphenyl)pyruvate + CO2 + NADPH + H+ (R01730, EC 1.3.1.13). Catalysed by prephenate dehydrogenase (NADP+): CI109_106735 (43586310).
(3) 3-(4-Hydroxyphenyl)pyruvate <=> L-Tyrosine. L-Tyrosine + 2-Oxoglutarate <=> 3-(4-Hydroxyphenyl)pyruvate + L-Glutamate (R00734, EC 2.6.1.1, 2.6.1.9). Catalysed by histidinol-phosphate aminotransferase: CI109_100351; aspartate aminotransferase, mitochondrial: CI109_105367 (43591629), CI109_105348 (43592224).

## Methionine degradation (module M00035, partly present)
(1) L-Methionine <=> S-Adenosyl-L-methionine. Orthophosphate + Diphosphate + S-Adenosyl-L-methionine <=> ATP + L-Methionine + H2O (R00177, EC 2.5.1.6). Catalysed by S-adenosylmethionine synthetase: CI109_100272 (43587183), CI109_107249 (43587832).
(2) S-Adenosyl-L-methionine <=> S-Adenosyl-L-homocysteine. Reaction R04858.
(3) S-Adenosyl-L-homocysteine <=> L-Homocysteine. S-Adenosyl-L-homocysteine + H2O <=> Adenosine + L-Homocysteine (R00192, EC 3.13.2.1). Catalysed by adenosylhomocysteinase: CI109_106656 (43591685).
(4) L-Serine + L-Homocysteine <=> L-Cystathionine. L-Serine + L-Homocysteine <=> L-Cystathionine + H2O (R01290, EC 4.2.1.22). Catalysed by cystathionine beta-synthase: CI109_105166 (43587305).

## Sphingosine biosynthesis (module M00099, partly present)
(1) Palmitoyl-CoA <=> 3-Dehydrosphinganine. Palmitoyl-CoA + L-Serine <=> 3-Dehydrosphinganine + CoA + CO2 (R01281, EC 2.3.1.50). Catalysed by serine palmitoyltransferase: CI109_105023 (43589676), CI109_100869 (43591412).
(2) 3-Dehydrosphinganine <=> Sphinganine. Sphinganine + NADP+ <=> 3-Dehydrosphinganine + NADPH + H+ (R02978, EC 1.1.1.102). Catalysed by 3-dehydrosphinganine reductase: CI109_103843 (43585762).
(3) Sphinganine <=> Dihydroceramide. Reaction R06517.
(4) Dihydroceramide <=> N-Acylsphingosine. Dihydroceramide + 2 Ferrocytochrome b5 + Oxygen + 2 H+ <=> N-Acylsphingosine + 2 Ferricytochrome b5 + 2 H2O (R06519, EC 1.14.19.17). Catalysed by sphingolipid 4-desaturase/C4-monooxygenase: CI109_105131 (43587270).
(5) N-Acylsphingosine <=> Sphingosine. Reaction R01494.

## Galacturonate degradation, fungi, galacturonate => glycerol (module M00630, partly present)
(1) D-Galacturonate <=> L-Galactonate. L-Galactonate + NADP+ <=> D-Galacturonate + NADPH + H+ (R07676, EC 1.1.1.-). Catalysed by D-galacturonate reductase: CI109_100744 (43592715). Alternatively: L-Galactonate + NAD+ <=> D-Galacturonate + NADH + H+ (R10565, EC 1.1.1.-). Catalysed by D-galacturonate reductase: CI109_100744.
(2) L-Galactonate <=> 2-Dehydro-3-deoxy-L-galactonate. Reaction R10532.
(3) 2-Dehydro-3-deoxy-L-galactonate <=> L-Glyceraldehyde. Reaction R10550.
(4) L-Glyceraldehyde <=> Glycerol. L-Glyceraldehyde + NADPH + H+ <=> Glycerol + NADP+ (R10563, EC 1.1.1.372). Catalysed by L-glyceraldehyde reductase: CI109_100571 (43588806).

## Fatty acid biosynthesis, initiation (module M00082, partly present)
(1) Acetyl-CoA <=> Malonyl-CoA. ATP + Acetyl-CoA + HCO3- <=> ADP + Orthophosphate + Malonyl-CoA (R00742, EC 6.4.1.2). Catalysed by acetyl-CoA carboxylase / biotin carboxylase 1: CI109_105767 (43588404).
(2) Malonyl-CoA <=> Malonyl-[acyl-carrier protein]. Malonyl-CoA + Acyl-carrier protein <=> CoA + Malonyl-[acyl-carrier protein] (R01626, EC 2.3.1.86). Catalysed by fatty acid synthase subunit beta, fungi type: CI109_103431 (43589808).
(3) From the substrate of step 1: Acetyl-CoA <=> Acetyl-[acyl-carrier protein]. Acetyl-CoA + Acyl-carrier protein <=> CoA + Acetyl-[acyl-carrier protein] (R01624, EC 2.3.1.86). Catalysed by fatty acid synthase subunit beta, fungi type: CI109_103431.
(4) Acetyl-[acyl-carrier protein] + Malonyl-[acyl-carrier protein] <=> Acetoacetyl-[acp]. Reaction R04355.

## Betaine degradation, bacteria, betaine => pyruvate (module M00975, partly present)
(1) Betaine <=> N,N-Dimethylglycine. Reaction R13016.
(2) N,N-Dimethylglycine <=> Sarcosine. Reaction R01564 or R01565 or R13028.
(3) Sarcosine <=> Glycine. Sarcosine + H2O + Oxygen <=> Glycine + Formaldehyde + Hydrogen peroxide (R00610, EC 1.5.3.1). Catalysed by sarcosine oxidase / L-pipecolate oxidase: CI109_101548 (43586621), CI109_100010 (43591308).
(4) Glycine <=> L-Serine. Reaction R00945 (CI109_105964), as in step 6 of module M00532.
(5) L-Serine <=> Pyruvate. L-Serine <=> Pyruvate + Ammonia (R00220, EC 4.3.1.19). Catalysed by threonine dehydratase: CI109_106917 (43586129).

## Proline metabolism (module M00972, partly present)
(1) L-Ornithine <=> L-Glutamate 5-semialdehyde. L-Ornithine + 2-Oxoglutarate <=> L-Glutamate 5-semialdehyde + L-Glutamate (R00667, EC 2.6.1.13). Catalysed by ornithine--oxo-acid transaminase: CI109_101541 (43586628).
(2) L-Glutamate 5-semialdehyde <=> (S)-1-Pyrroline-5-carboxylate. L-Glutamate 5-semialdehyde <=> (S)-1-Pyrroline-5-carboxylate + H2O (R03314). Non-enzymatic.
(3) (S)-1-Pyrroline-5-carboxylate <=> L-Proline. L-Proline + NAD+ <=> (S)-1-Pyrroline-5-carboxylate + NADH + H+ (R01248, EC 1.5.1.2). Catalysed by pyrroline-5-carboxylate reductase: CI109_105833. Alternatively: Reaction R01251 (CI109_105833), as in step 4 of module M00015.
(4) L-Proline <=> (S)-1-Pyrroline-5-carboxylate. Reaction R01253.

## Serine biosynthesis, glycerate-3P => serine (module M00020, partly present)
(1) 3-Phospho-D-glycerate <=> 3-Phosphonooxypyruvate. 3-Phospho-D-glycerate + NAD+ <=> 3-Phosphonooxypyruvate + NADH + H+ (R01513, EC 1.1.1.95). Catalysed by D-3-phosphoglycerate dehydrogenase / 2-oxoglutarate reductase: CI109_105100 (43589598).
(2) 3-Phosphonooxypyruvate <=> O-Phospho-L-serine. O-Phospho-L-serine + 2-Oxoglutarate <=> 3-Phosphonooxypyruvate + L-Glutamate (R04173, EC 2.6.1.52). Catalysed by phosphoserine aminotransferase: CI109_100847 (43591390).
(3) O-Phospho-L-serine <=> L-Serine. Reaction R00582.

## Inositol phosphate metabolism, PI=> PIP2 => Ins(1,4,5)P3 => Ins(1,3,4,5)P4 (module M00130, partly present)
(1) 1-Phosphatidyl-D-myo-inositol <=> 1-Phosphatidyl-1D-myo-inositol 4-phosphate. ATP + 1-Phosphatidyl-D-myo-inositol <=> ADP + 1-Phosphatidyl-1D-myo-inositol 4-phosphate (R03361, EC 2.7.1.67). Catalysed by phosphatidylinositol 4-kinase A: CI109_104119 (43588268); phosphatidylinositol 4-kinase B: CI109_103805 (43585802).
(2) 1-Phosphatidyl-1D-myo-inositol 4-phosphate <=> 1-Phosphatidyl-D-myo-inositol 4,5-bisphosphate. ATP + 1-Phosphatidyl-1D-myo-inositol 4-phosphate <=> ADP + 1-Phosphatidyl-D-myo-inositol 4,5-bisphosphate (R03469, EC 2.7.1.68). Catalysed by 1-phosphatidylinositol-4-phosphate 5-kinase: CI109_107282 (43587865).
(3) 1-Phosphatidyl-D-myo-inositol 4,5-bisphosphate <=> D-myo-Inositol 1,4,5-trisphosphate. Reaction R03435.
(4) D-myo-Inositol 1,4,5-trisphosphate <=> 1D-myo-Inositol 1,3,4,5-tetrakisphosphate. Reaction R03433.

## Glutathione biosynthesis, glutamate => glutathione (module M00118, partly present)
(1) L-Glutamate <=> gamma-L-Glutamyl-L-cysteine. ATP + L-Glutamate + L-Cysteine <=> ADP + Orthophosphate + gamma-L-Glutamyl-L-cysteine (R00894, EC 6.3.2.2). Catalysed by glutamate---cysteine ligase catalytic subunit: CI109_103230 (43585721).
(2) gamma-L-Glutamyl-L-cysteine <=> Glutathione. ATP + gamma-L-Glutamyl-L-cysteine + Glycine <=> ADP + Orthophosphate + Glutathione (R00497, EC 6.3.2.3). Catalysed by glutathione synthase: CI109_104472 (43592118).

## Triacylglycerol biosynthesis (module M00089, partly present)
(1) sn-Glycerol 3-phosphate <=> 1-Acyl-sn-glycerol 3-phosphate. sn-Glycerol 3-phosphate + Acyl-CoA <=> 1-Acyl-sn-glycerol 3-phosphate + CoA (R00851, EC 2.3.1.15). Catalysed by glycerol-3-phosphate O-acyltransferase / dihydroxyacetone phosphate acyltransferase: CI109_104171 (43588216), CI109_102262 (43588882).
(2) 1-Acyl-sn-glycerol 3-phosphate <=> Phosphatidate. Phosphatidate + CoA <=> 1-Acyl-sn-glycerol 3-phosphate + Acyl-CoA (R02241, EC 2.3.1.51). Catalysed by lysophosphatidate acyltransferase: CI109_107337 (43590032).
(3) Phosphatidate <=> 1,2-Diacyl-sn-glycerol. Phosphatidate + H2O <=> 1,2-Diacyl-sn-glycerol + Orthophosphate (R02239, EC 3.1.3.4). Catalysed by diacylglycerol diphosphate phosphatase / phosphatidate phosphatase: CI109_105438 (43587459), CI109_105093 (43589605).
(4) 1,2-Diacyl-sn-glycerol <=> Triacylglycerol. Reaction R02251.

## Phosphatidylcholine (PC) biosynthesis, choline => PC (module M00090, partly present)
(1) Choline <=> Choline phosphate. ATP + Choline <=> ADP + Choline phosphate (R01021, EC 2.7.1.32). Catalysed by choline kinase: CI109_104238 (43588155).
(2) Choline phosphate <=> CDP-choline. CTP + Choline phosphate <=> Diphosphate + CDP-choline (R01890, EC 2.7.7.15). Catalysed by choline-phosphate cytidylyltransferase: CI109_107254 (43587837).
(3) CDP-choline <=> Phosphatidylcholine. Reaction R01321.

## Lipoic acid biosynthesis, plants and bacteria, octanoyl-ACP => dihydrolipoyl-E2/H (module M00881, partly present)
(1) Octanoyl-[acp] <=> [Lipoyl-carrier protein E2]-N6-octanoyl-L-lysine. Reaction R12427.
(2) [Lipoyl-carrier protein E2]-N6-octanoyl-L-lysine <=> Enzyme N6-(dihydrolipoyl)lysine. [Lipoyl-carrier protein E2]-N6-octanoyl-L-lysine + [Fe-S] cluster scaffold protein carrying a [4Fe-4S]2+ cluster + 2 S-Adenosyl-L-methionine + 2 Reduced [2Fe-2S] ferredoxin + 8 H+ <=> Enzyme N6-(dihydrolipoyl)lysine + [Fe-S] cluster scaffold protein + 2 Hydrogen sulfide + 4 Fe2+ + 2 L-Methionine + 2 5'-Deoxyadenosine + 2 Oxidized [2Fe-2S] ferredoxin (R12423, EC 2.8.1.8). Catalysed by lipoyl synthase: CI109_101563 (43586606).
(3) From the substrate of step 1: Octanoyl-[acp] <=> [Glycine cleavage system H]-N6-octanoyl-L-lysine. Reaction R12428.
(4) [Glycine cleavage system H]-N6-octanoyl-L-lysine <=> Dihydrolipoylprotein. [Glycine cleavage system H]-N6-octanoyl-L-lysine + [Fe-S] cluster scaffold protein carrying a [4Fe-4S]2+ cluster + 2 S-Adenosyl-L-methionine + 2 Reduced [2Fe-2S] ferredoxin + 8 H+ <=> Dihydrolipoylprotein + [Fe-S] cluster scaffold protein + 2 Hydrogen sulfide + 4 Fe2+ + 2 L-Methionine + 2 5'-Deoxyadenosine + 2 Oxidized [2Fe-2S] ferredoxin (R12424, EC 2.8.1.8). Catalysed by lipoyl synthase: CI109_101563.

## Guanine ribonucleotide degradation, GMP => Urate (module M00959, partly present)
(1) GMP <=> Guanosine. GMP + H2O <=> Guanosine + Orthophosphate (R01227, EC 3.1.3.5). Catalysed by 5'-nucleotidase: CI109_105465 (43587486).
(2) Guanosine <=> Guanine. Reaction R02147.
(3) Guanine <=> Xanthine. Guanine + H2O <=> Xanthine + Ammonia (R01676, EC 3.5.4.3). Catalysed by guanine deaminase: CI109_103221 (43585712).
(4) Xanthine <=> Urate. Reaction R02103 or R02107.

## Further reactions
(3R)-3-Hydroxybutanoyl-[acyl-carrier protein] <=> But-2-enoyl-[acyl-carrier protein]. (3R)-3-Hydroxybutanoyl-[acyl-carrier protein] <=> But-2-enoyl-[acyl-carrier protein] + H2O (R04428, EC 2.3.1.86). Catalysed by fatty acid synthase subunit beta, fungi type: CI109_103431.
But-2-enoyl-[acyl-carrier protein] <=> Butyryl-[acp]. Butyryl-[acp] + NADP+ <=> But-2-enoyl-[acyl-carrier protein] + NADPH + H+ (R04430, EC 2.3.1.86). Catalysed by fatty acid synthase subunit beta, fungi type: CI109_103431.
(3R)-3-Hydroxyhexanoyl-[acyl-carrier protein] <=> trans-Hex-2-enoyl-[acp]. (3R)-3-Hydroxyhexanoyl-[acyl-carrier protein] <=> trans-Hex-2-enoyl-[acp] + H2O (R04954, EC 2.3.1.86). Catalysed by fatty acid synthase subunit beta, fungi type: CI109_103431.
trans-Hex-2-enoyl-[acp] <=> Hexanoyl-[acp]. Hexanoyl-[acp] + NADP+ <=> trans-Hex-2-enoyl-[acp] + NADPH + H+ (R04956, EC 2.3.1.86). Catalysed by fatty acid synthase subunit beta, fungi type: CI109_103431.
(3R)-3-Hydroxyoctanoyl-[acyl-carrier protein] <=> trans-Oct-2-enoyl-[acp]. (3R)-3-Hydroxyoctanoyl-[acyl-carrier protein] <=> trans-Oct-2-enoyl-[acp] + H2O (R04537, EC 2.3.1.86). Catalysed by fatty acid synthase subunit beta, fungi type: CI109_103431.
trans-Oct-2-enoyl-[acp] <=> Octanoyl-[acp]. Octanoyl-[acp] + NADP+ <=> trans-Oct-2-enoyl-[acp] + NADPH + H+ (R04959, EC 2.3.1.86). Catalysed by fatty acid synthase subunit beta, fungi type: CI109_103431.
(3R)-3-Hydroxydecanoyl-[acyl-carrier protein] <=> trans-Dec-2-enoyl-[acp]. (3R)-3-Hydroxydecanoyl-[acyl-carrier protein] <=> trans-Dec-2-enoyl-[acp] + H2O (R04535, EC 2.3.1.86). Catalysed by fatty acid synthase subunit beta, fungi type: CI109_103431.
trans-Dec-2-enoyl-[acp] <=> Decanoyl-[acp]. Decanoyl-[acp] + NADP+ <=> trans-Dec-2-enoyl-[acp] + NADPH + H+ (R04962, EC 2.3.1.86). Catalysed by fatty acid synthase subunit beta, fungi type: CI109_103431.
(3R)-3-Hydroxydodecanoyl-[acyl-carrier protein] <=> trans-Dodec-2-enoyl-[acp]. (3R)-3-Hydroxydodecanoyl-[acyl-carrier protein] <=> trans-Dodec-2-enoyl-[acp] + H2O (R04965, EC 2.3.1.86). Catalysed by fatty acid synthase subunit beta, fungi type: CI109_103431.
trans-Dodec-2-enoyl-[acp] <=> Dodecanoyl-[acyl-carrier protein]. Dodecanoyl-[acyl-carrier protein] + NADP+ <=> trans-Dodec-2-enoyl-[acp] + NADPH + H+ (R04725, EC 2.3.1.86). Catalysed by fatty acid synthase subunit beta, fungi type: CI109_103431.
(3R)-3-Hydroxytetradecanoyl-[acyl-carrier protein] <=> trans-Tetradec-2-enoyl-[acp]. (3R)-3-Hydroxytetradecanoyl-[acyl-carrier protein] <=> trans-Tetradec-2-enoyl-[acp] + H2O (R04568, EC 2.3.1.86). Catalysed by fatty acid synthase subunit beta, fungi type: CI109_103431.
trans-Tetradec-2-enoyl-[acp] <=> Tetradecanoyl-[acp]. Tetradecanoyl-[acp] + NADP+ <=> trans-Tetradec-2-enoyl-[acp] + NADPH + H+ (R04967, EC 2.3.1.86). Catalysed by fatty acid synthase subunit beta, fungi type: CI109_103431.
(3R)-3-Hydroxypalmitoyl-[acyl-carrier protein] <=> trans-Hexadec-2-enoyl-[acp]. (3R)-3-Hydroxypalmitoyl-[acyl-carrier protein] <=> trans-Hexadec-2-enoyl-[acp] + H2O (R04544, EC 2.3.1.86). Catalysed by fatty acid synthase subunit beta, fungi type: CI109_103431.
trans-Hexadec-2-enoyl-[acp] <=> Hexadecanoyl-[acp]. Hexadecanoyl-[acp] + NADP+ <=> trans-Hexadec-2-enoyl-[acp] + NADPH + H+ (R04970, EC 2.3.1.86). Catalysed by fatty acid synthase subunit beta, fungi type: CI109_103431.
Cycloartenol <=> 24-Methylidenecycloartanol. Cycloartenol + S-Adenosyl-L-methionine <=> 24-Methylidenecycloartanol + S-Adenosyl-L-homocysteine (R07481, EC 2.1.1.41). Catalysed by sterol 24-C-methyltransferase: CI109_100343.
Obtusifoliol <=> 4alpha-Methyl-5alpha-ergosta-8,14,24(28)-trien-3beta-ol. Obtusifoliol + 3 [Reduced NADPH---hemoprotein reductase] + 3 Oxygen <=> 4alpha-Methyl-5alpha-ergosta-8,14,24(28)-trien-3beta-ol + Formate + 3 [Oxidized NADPH---hemoprotein reductase] + 4 H2O (R05731, EC 1.14.14.154). Catalysed by sterol 14alpha-demethylase: CI109_101940.
4alpha-Methyl-5alpha-ergosta-8,14,24(28)-trien-3beta-ol <=> 4alpha-Methylfecosterol. 4alpha-Methyl-5alpha-ergosta-8,14,24(28)-trien-3beta-ol + NADPH + H+ <=> 4alpha-Methylfecosterol + NADP+ (R07483, EC 1.3.1.70). Catalysed by Delta14-sterol reductase: CI109_101908.
Delta7-Avenasterol <=> 5-Dehydroavenasterol. Delta7-Avenasterol + 2 Ferrocytochrome b5 + Oxygen + 2 H+ <=> 5-Dehydroavenasterol + 2 Ferricytochrome b5 + 2 H2O (R07486, EC 1.14.19.20). Catalysed by Delta7-sterol 5-desaturase: CI109_107162.
3-Oxopropanoate <=> 3-Hydroxypropanoate. 3-Hydroxypropanoate + NADP+ <=> 3-Oxopropanoate + NADPH + H+ (R09289, EC 1.1.1.-). Catalysed by 3-hydroxy acid dehydrogenase / malonic semialdehyde reductase: CI109_100200 (43591090).
(3S)-Citramalyl-CoA <=> Acetyl-CoA + Pyruvate (R00237, EC 4.1.3.25). Catalysed by (S)-citramalyl-CoA lyase: CI109_100054 (43591264).
Lathosterol <=> 7-Dehydrocholesterol. Lathosterol + 2 Ferrocytochrome b5 + Oxygen + 2 H+ <=> 7-Dehydrocholesterol + 2 Ferricytochrome b5 + 2 H2O (R07215, EC 1.14.19.20). Catalysed by Delta7-sterol 5-desaturase: CI109_107162.
OPC8-CoA <=> trans-2-Enoyl-OPC8-CoA. OPC8-CoA + FAD <=> trans-2-Enoyl-OPC8-CoA + FADH2 (R07888, EC 1.3.3.6). Catalysed by acyl-CoA oxidase: CI109_103847.
3-Oxo-OPC8-CoA <=> OPC6-CoA. OPC6-CoA + Acetyl-CoA <=> CoA + 3-Oxo-OPC8-CoA (R07891, EC 2.3.1.16). Catalysed by acetyl-CoA acyltransferase 1: CI109_107205.
OPC6-CoA <=> trans-2-Enoyl-OPC6-CoA. OPC6-CoA + FAD <=> trans-2-Enoyl-OPC6-CoA + FADH2 (R07892, EC 1.3.3.6). Catalysed by acyl-CoA oxidase: CI109_103847.
3-Oxo-OPC6-CoA <=> OPC4-CoA. OPC4-CoA + Acetyl-CoA <=> CoA + 3-Oxo-OPC6-CoA (R07895, EC 2.3.1.16). Catalysed by acetyl-CoA acyltransferase 1: CI109_107205.
OPC4-CoA <=> trans-2-Enoyl-OPC4-CoA. OPC4-CoA + FAD <=> trans-2-Enoyl-OPC4-CoA + FADH2 (R07896, EC 1.3.3.6). Catalysed by acyl-CoA oxidase: CI109_103847.
3-Oxo-OPC4-CoA <=> (+)-7-Isojasmonic acid CoA. (+)-7-Isojasmonic acid CoA + Acetyl-CoA <=> CoA + 3-Oxo-OPC4-CoA (R07899, EC 2.3.1.16). Catalysed by acetyl-CoA acyltransferase 1: CI109_107205.
(GlcNAc)2 (Man)1 (PP-Dol)1 <=> (GlcNAc)2 (Man)2 (PP-Dol)1. GDP-D-mannose + G00003 <=> GDP + G00004 (R05973, EC 2.4.1.132). Catalysed by alpha-1,3/alpha-1,6-mannosyltransferase: CI109_106598 (43588081).
(GlcNAc)2 (Man)2 (PP-Dol)1 <=> (GlcNAc)2 (Man)3 (PP-Dol)1. GDP-D-mannose + G00004 <=> GDP + G00005 (R06238, EC 2.4.1.257). Catalysed by alpha-1,3/alpha-1,6-mannosyltransferase: CI109_106598.
(GlcNAc)2 (Man)5 (PP-Dol)1 <=> (GlcNAc)2 (Man)6 (PP-Dol)1. Dolichyl phosphate D-mannose + G00006 <=> Dolichyl phosphate + G10595 (R06258, EC 2.4.1.258). Catalysed by alpha-1,3-mannosyltransferase: CI109_101544 (43586625).
(GlcNAc)2 (Man)6 (PP-Dol)1 <=> (GlcNAc)2 (Man)7 (PP-Dol)1. Dolichyl phosphate D-mannose + G10595 <=> Dolichyl phosphate + G10596 (R06259, EC 2.4.1.259). Catalysed by alpha-1,2-mannosyltransferase: CI109_105657 (43588296).
(GlcNAc)2 (Man)8 (PP-Dol)1 <=> (GlcNAc)2 (Man)9 (PP-Dol)1. Dolichyl phosphate D-mannose + G10597 <=> Dolichyl phosphate + G00007 (R06261, EC 2.4.1.261). Catalysed by alpha-1,2-mannosyltransferase: CI109_105657.
Pyruvate <=> Oxaloacetate. ATP + Pyruvate + HCO3- <=> ADP + Orthophosphate + Oxaloacetate (R00344, EC 6.4.1.1). Catalysed by pyruvate carboxylase: CI109_105810 (43588447).
Citrate <=> Acetyl-CoA. ATP + Citrate + CoA <=> ADP + Orthophosphate + Acetyl-CoA + Oxaloacetate (R00352, EC 2.3.3.8). Catalysed by ATP citrate (pro-S)-lyase: CI109_105992 (43589258).
2-Oxoglutarate <=> L-Glutamate. L-Glutamate + NADP+ + H2O <=> 2-Oxoglutarate + Ammonia + NADPH + H+ (R00248, EC 1.4.1.4). Catalysed by glutamate dehydrogenase (NADP+): CI109_100956 (43586723).
D-Erythrose 4-phosphate + Glycerone phosphate <=> Sedoheptulose 1,7-bisphosphate. Sedoheptulose 1,7-bisphosphate <=> Glycerone phosphate + D-Erythrose 4-phosphate (R01829, EC 4.1.2.13). Catalysed by fructose-bisphosphate aldolase, class II: CI109_105205, CI109_100117.
GTP <=> Formamidopyrimidine nucleoside triphosphate. GTP + H2O <=> Formamidopyrimidine nucleoside triphosphate (R00428, EC 3.5.4.16). Catalysed by GTP cyclohydrolase IA: CI109_100546 (43588831).
Formamidopyrimidine nucleoside triphosphate <=> 2,5-Diaminopyrimidine nucleoside triphosphate. Formamidopyrimidine nucleoside triphosphate + H2O <=> 2,5-Diaminopyrimidine nucleoside triphosphate + Formate (R05046, EC 3.5.4.16). Catalysed by GTP cyclohydrolase IA: CI109_100546.
2,5-Diaminopyrimidine nucleoside triphosphate <=> 2,5-Diamino-6-(5'-triphosphoryl-3',4'-trihydroxy-2'-oxopentyl)-amino-4-oxopyrimidine (R05048, EC 3.5.4.16). Catalysed by GTP cyclohydrolase IA: CI109_100546.
2,5-Diamino-6-(5'-triphosphoryl-3',4'-trihydroxy-2'-oxopentyl)-amino-4-oxopyrimidine <=> 7,8-Dihydroneopterin 3'-triphosphate. 7,8-Dihydroneopterin 3'-triphosphate + H2O <=> 2,5-Diamino-6-(5'-triphosphoryl-3',4'-trihydroxy-2'-oxopentyl)-amino-4-oxopyrimidine (R04639, EC 3.5.4.16). Catalysed by GTP cyclohydrolase IA: CI109_100546.
Dihydropteroate <=> Dihydrofolate. ATP + Dihydropteroate + L-Glutamate <=> ADP + Orthophosphate + Dihydrofolate (R02237, EC 6.3.2.17). Catalysed by folylpolyglutamate synthase: CI109_102389 (43588589).
S-Adenosyl-L-methionine <=> S-Adenosylmethioninamine. S-Adenosyl-L-methionine + H+ <=> S-Adenosylmethioninamine + CO2 (R00178, EC 4.1.1.50). Catalysed by S-adenosylmethionine decarboxylase: CI109_101948 (43590685).
S-Adenosylmethioninamine <=> 5'-Methylthioadenosine. S-Adenosylmethioninamine + Putrescine <=> 5'-Methylthioadenosine + Spermidine (R01920, EC 2.5.1.16). Catalysed by spermidine synthase / saccharopine dehydrogenase (NADP+, L-glutamate-forming): CI109_103729.
S-Methyl-5-thio-D-ribose 1-phosphate <=> S-Methyl-5-thio-D-ribulose 1-phosphate (R04420, EC 5.3.1.23). Catalysed by methylthioribose-1-phosphate isomerase: CI109_103980 (43589434).
S-Methyl-5-thio-D-ribulose 1-phosphate <=> 2,3-Diketo-5-methylthiopentyl-1-phosphate. S-Methyl-5-thio-D-ribulose 1-phosphate <=> 2,3-Diketo-5-methylthiopentyl-1-phosphate + H2O (R07392, EC 4.2.1.109). Catalysed by methylthioribulose-1-phosphate dehydratase: CI109_101077 (43586846).
1,2-Dihydroxy-5-(methylthio)pent-1-en-3-one <=> 4-Methylthio-2-oxobutanoic acid. 1,2-Dihydroxy-5-(methylthio)pent-1-en-3-one + Oxygen <=> 4-Methylthio-2-oxobutanoic acid + Formate (R07364, EC 1.13.11.54). Catalysed by 1,2-dihydroxy-3-keto-5-methylthiopentene dioxygenase: CI109_107374 (43589995).
15-cis-Phytoene <=> all-trans-Phytofluene. 15-cis-Phytoene + Acceptor <=> all-trans-Phytofluene + Reduced acceptor (R09692, EC 1.3.99.30). Catalysed by phytoene desaturase (3,4-didehydrolycopene-forming): CI109_103346 (43589724).
all-trans-Phytofluene <=> all-trans-zeta-Carotene. all-trans-Phytofluene + Acceptor <=> all-trans-zeta-Carotene + Reduced acceptor (R04787, EC 1.3.99.30). Catalysed by phytoene desaturase (3,4-didehydrolycopene-forming): CI109_103346.
all-trans-zeta-Carotene <=> all-trans-Neurosporene. all-trans-zeta-Carotene + Reduced acceptor + Oxygen <=> all-trans-Neurosporene + 2 H2O + Acceptor (R04798, EC 1.3.99.30). Catalysed by phytoene desaturase (3,4-didehydrolycopene-forming): CI109_103346.
all-trans-Neurosporene <=> Lycopene. all-trans-Neurosporene + Reduced acceptor + Oxygen <=> Lycopene + Acceptor + 2 H2O (R04800, EC 1.3.99.30). Catalysed by phytoene desaturase (3,4-didehydrolycopene-forming): CI109_103346.
